Porphyrin and chlorophyll metabolism in Microcoleus sp. PCC 7113
Subsystem of Path2Models BMID000000142283, a genome-scale metabolic model of Microcoleus sp. PCC 7113. It holds 56 reactions and 50 genes.
The model assigns no subsystems; reactions are grouped by the KEGG pathway of their KEGG reaction, so a group may be only a fragment of its pathway. Arrows are two-way because the pipeline did not curate directions.

1. Bilirubin:NAD+ oxidoreductase (MNXR5441_i), EC 1.3.1.24
   H(+) + NADH(2-) + biliverdin(2-) <=> bilirubin(2-) + NAD(+)  (intracellular)
   Genes: Mic7113_3639

2. Bilirubin:NADP+ oxidoreductase (MNXR956_i), EC 1.3.1.24
   H(+) + biliverdin(2-) + NADPH <=> NADP(+) + bilirubin(2-)  (intracellular)
   Genes: Mic7113_3639

3. L-glutamate-semialdehyde: NADP+ oxidoreductase(L-glutamyl-tRNA(Glu)-forming) (MNXR48203_i), EC 1.2.1.70
   H(+) + NADPH + L-glutamyl-tRNA(Glu) <=> (S)-4-amino-5-oxopentanoic acid zwitterion + NADP(+) + tRNA(Glu)  (intracellular)
   Genes: Mic7113_5724

4. (S)-4-Amino-5-oxopentanoate 4,5-aminomutase (MNXR2422_i), EC 5.4.3.8
   5-aminolevulinate <=> (S)-4-amino-5-oxopentanoic acid zwitterion  (intracellular)
   Genes: Mic7113_4804

5. R05812 (MNXR55165_i), EC 1.3.1.54
   H(+) + cobalt-precorrin-6A + NADPH <=> NADP(+) + cobalt-dihydro-precorrin 6  (intracellular)
   Genes: Mic7113_4302

6. precorrin-6Y:NADP+ oxidoreductase (MNXR32809_i), EC 1.3.1.54
   H(+) + H(+) + precorrin-6A + NADPH <=> NADP(+) + precorrin-6B  (intracellular)
   Genes: Mic7113_4302

7. R09058 (MNXR61022_i)
   3 H(+) + H(+) + Geranylgeranyl diphosphate + 3 NADPH + Bacteriochlorophyllide a <=> diphosphate(3-) + bacteriochlorophyll a + 3 NADP(+)  (intracellular)
   Genes: Mic7113_5247 or Mic7113_4883

8. R09057 (MNXR61021_i)
   3 H(+) + Bacteriochlorophyllide b + Geranylgeranyl diphosphate + 3 NADPH <=> diphosphate(3-) + 3 NADP(+) + Bacterio-chlorophyll b  (intracellular)
   Genes: Mic7113_5247 or Mic7113_4883

9. Chlorophyllide-a:NADP+ 7,8-oxidoreductase (MNXR38018_i), EC 1.3.1.33
   H(+) + NADPH + monovinyl protochlorophyllide a <=> NADP(+) + chlorophyllide a  (intracellular)
   Genes: Mic7113_2553 or Mic7113_2554 or Mic7113_4690

10. chlorophyllide-a:phytyl-diphosphate phytyltransferase (MNXR56266_i), EC 2.5.1.62, 3.1.1.14
   H(+) + diphosphate(3-) + chlorophyll a <=> H(+) + chlorophyllide a + Phytyl diphosphate  (intracellular)
   Genes: Mic7113_5247

11. ATP-dependent ferredoxin:protochlorophyllide-a 7,8-oxidoreductase (MNXR60060_i), EC 1.3.7.7
   reduced ferredoxin + 2 ATP + chlorophyllide a <=> oxidized ferredoxin + 2 ADP + 2 phosphate + monovinyl protochlorophyllide a  (intracellular)
   Genes: Mic7113_2553 or Mic7113_2554 or Mic7113_4690

12. (3Z)-phycocyanobilin:ferredoxin oxidoreductase (MNXR59920_i), EC 1.3.7.5
   reduced ferredoxin + biliverdin(2-) <=> oxidized ferredoxin + (3Z)-Phycocyanobilin  (intracellular)
   Genes: Mic7113_1088

13. chlorophyll chlorophyllidohydrolase (MNXR37702_i), EC 3.1.1.14
   H2O + chlorophyll a <=> H(+) + phytol + chlorophyllide a  (intracellular)
   Genes: Mic7113_5247

14. chlorophyll chlorophyllidohydrolase (MNXR61028_i), EC 3.1.1.14
   H(+) + phytol + chlorophyllide b <=> chlorophyll b + H2O  (intracellular)
   Genes: Mic7113_5247

15. chlorophyllide-b:phytyl-diphosphate phytyltransferase (MNXR61027_i), EC 2.5.1.-, 2.5.1.62
   H(+) + chlorophyll b + diphosphate(3-) <=> H(+) + Phytyl diphosphate + chlorophyllide b  (intracellular)
   Genes: Mic7113_5247

16. protoheme IX farnesyltransferase (MNXR55622_i), EC 2.5.1.-
   H2O + heme b + Farnesyl diphosphate <=> diphosphate(3-) + ferroheme o  (intracellular)
   Genes: Mic7113_3732

17. R07412 (MNXR2936_i)
   ferroheme o <=> heme a  (intracellular)
   Genes: Mic7113_3733

18. L-glutamate:tRNA(Glu) ligase (AMP-forming) (MNXR48752_i), EC 6.1.1.17, 6.1.1.24
   ATP + L-glutamate + tRNA(Glu) <=> diphosphate(3-) + AMP + L-glutamyl-tRNA(Glu)  (intracellular)
   Genes: Mic7113_5620

19. R05222 (MNXR356_i), EC 2.7.7.62
   H(+) + GTP + adenosylcobinamide phosphate(1-) <=> diphosphate(3-) + adenosylcobinamide-GDP  (intracellular)
   Genes: Mic7113_3461

20. R05223 (MNXR496_i), EC 2.7.8.26
   H(+) + GMP(3-) + adenosylcobalamin <=> adenosylcobinamide-GDP + alpha-ribazole  (intracellular)
   Genes: Mic7113_3856

21. S-Adenosyl-L-methionine:1-precorrin-6Y C5,15-methyltransferase (C-12-decarboxylating) (MNXR32100_i), EC 2.1.1.132
   2 H(+) + CO(2) + precorrin-8X(7-) + 2 S-adenosyl-L-homocysteine <=> 2 S-adenosyl-L-methionine + precorrin-6B  (intracellular)
   Genes: Mic7113_1915

22. coproporphyrinogen-III:S-adenosyl-L-methionine oxidoreductase(decarboxylating) (MNXR1273_i), EC 1.3.99.22
   2 CO(2) + 2 5'-deoxyadenosine + protoporphyrinogen(2-) + 2 L-methionine zwitterion <=> 2 S-adenosyl-L-methionine + coproporphyrinogen III(4-)  (intracellular)
   Genes: Mic7113_5344 or Mic7113_5135 or Mic7113_5399

23. S-adenosyl-L-methionine:magnesium-protoporphyrin-IX O-methyltransferase (MNXR51131_i), EC 2.1.1.11
   S-adenosyl-L-homocysteine + magnesium-protoporphyrin IX 13-monomethyl ester <=> S-adenosyl-L-methionine + Mg-protoporphyrin  (intracellular)
   Genes: Mic7113_5011

24. S-adenosyl-L-methionine:uroporphyrin-III C-methyltransferase (MNXR32574_i), EC 2.1.1.107
   H(+) + 2 S-adenosyl-L-homocysteine + dihydrosirohydrochlorin <=> 2 S-adenosyl-L-methionine + uroporphyrinogen III(8-)  (intracellular)
   Genes: Mic7113_1569

25. S-adenosyl-L-methionine:cobalt-factor-II C20-methyltransferase (MNXR59918_i), EC 2.1.1.151
   H(+) + S-adenosyl-L-homocysteine + cobalt-factor III <=> S-adenosyl-L-methionine + cobalt-sirohydrochlorin  (intracellular)
   Genes: Mic7113_1445

26. R05809 (MNXR30917_i), EC 2.1.1.131
   S-adenosyl-L-homocysteine + cobalt-precorrin 4 <=> S-adenosyl-L-methionine + cobalt-precorrin 3  (intracellular)
   Genes: Mic7113_1181

27. cobalt-precorrin-4 methyltransferase (MNXR30918_i), EC 2.1.1.133
   H(+) + S-adenosyl-L-homocysteine + cobalt-precorrin 5 <=> S-adenosyl-L-methionine + cobalt-precorrin 4  (intracellular)
   Genes: Mic7113_1714

28. S-adenosyl-L-methionine:precorrin-7 C15-methyltransferase (C-12-decarboxylating) (MNXR60513_i), EC 2.1.1.196
   H(+) + S-adenosyl-L-homocysteine + cobalt-precorrin-8X <=> S-adenosyl-L-methionine + cobalt-precorrin-7  (intracellular)
   Genes: Mic7113_3950

29. S-adenosyl-L-methionine:precorrin-4 C20-methyltransferase (MNXR32098_i), EC 2.1.1.130
   H(+) + precorrin-3A(7-) + S-adenosyl-L-homocysteine <=> S-adenosyl-L-methionine + dihydrosirohydrochlorin  (intracellular)
   Genes: Mic7113_1445

30. S-adenosyl-L-methionine:precorrin-3B C17-methyltransferase (MNXR4114_i), EC 2.1.1.131
   2 H(+) + precorrin-4(8-) + S-adenosyl-L-homocysteine <=> precorrin-3B(7-) + S-adenosyl-L-methionine  (intracellular)
   Genes: Mic7113_1181

31. S-adenosyl-L-methionine:precorrin-4 C11 methyltransferase (MNXR4113_i), EC 2.1.1.133
   H(+) + precorrin-5(8-) + S-adenosyl-L-homocysteine <=> precorrin-4(8-) + S-adenosyl-L-methionine  (intracellular)
   Genes: Mic7113_1714

32. S-adenosyl-L-methionine:cobalt-precorrin-5B (C1)-methyltransferase (MNXR60511_i), EC 2.1.1.195
   2 H(+) + S-adenosyl-L-homocysteine + cobalt-precorrin-6A <=> S-adenosyl-L-methionine + Cobalt-precorrin 5B  (intracellular)
   Genes: Mic7113_5129

33. cobalt-precorrin 5A acylhydrolase (MNXR60510_i), EC 3.7.1.12
   H(+) + acetaldehyde + Cobalt-precorrin 5B <=> 2 H(+) + H2O + cobalt-precorrin 5  (intracellular)
   Genes: Mic7113_1181

34. sirohydrochlorin cobalt-lyase (MNXR59917_i), EC 4.99.1.3
   H(+) + cobalt-sirohydrochlorin <=> Co(2+) + sirohydrochlorin  (intracellular)
   Genes: Mic7113_0069

35. hydrogenobyrinic-acid-a,c-diamide:cobalt cobalt-ligase (ADP-forming) (MNXR55153_i), EC 6.6.1.2
   H2O + ATP + Co(2+) + hydrogenobyrinate a,c-diamide <=> 3 H(+) + ADP + phosphate + cob(II)yrinic acid a,c diamide(4-)  (intracellular)
   Genes: Mic7113_1534

36. cobyrinate:L-glutamine amido-ligase (ADP-forming) (MNXR36227_i), EC 6.3.5.11
   2 H(+) + 2 ADP + 2 L-glutamate + 2 phosphate + cob(II)yrinic acid a,c diamide(4-) <=> cob(II)yrinate(6-) + 2 H2O + 2 ATP + 2 L-glutamine zwitterion  (intracellular)
   Genes: Mic7113_5213

37. R05814 (MNXR55166_i), EC 5.4.1.2
   cob(II)yrinate(6-) <=> cobalt-precorrin-8X  (intracellular)
   Genes: Mic7113_1386 or Mic7113_1764 or Mic7113_1914

38. R05224 (MNXR36169_i), EC 6.3.5.9
   2 H2O + 2 ATP + 2 L-glutamine zwitterion + hydrogenobyrinate <=> 2 H(+) + 2 ADP + 2 L-glutamate + 2 phosphate + hydrogenobyrinate a,c-diamide  (intracellular)
   Genes: Mic7113_5213

39. R05225 (MNXR36170_i), EC 6.3.5.10
   4 H(+) + 4 ADP + adenosylcobyrate + 4 L-glutamate + 4 phosphate <=> adenosylcob(III)yrinate a,c-diamide + 4 H2O + 4 ATP + 4 L-glutamine zwitterion  (intracellular)
   Genes: Mic7113_4623

40. ATP:cob(I)yrinic acid-a,c-diamide Cobeta-adenosyltransferase (MNXR55175_i), EC 2.5.1.17
   H(+) + ATP + Cob(I)yrinate a,c diamide <=> adenosylcob(III)yrinate a,c-diamide + triphosphate(4-)  (intracellular)
   Genes: Mic7113_0768 or Mic7113_1238 or Mic7113_4605

41. ATP:cobinamide Cobeta-adenosyltransferase (MNXR1053_i), EC 2.5.1.17
   H(+) + cob(I)inamide + ATP <=> triphosphate(4-) + adenosylcobinamide  (intracellular)
   Genes: Mic7113_0768 or Mic7113_1238 or Mic7113_4605

42. R05221 (MNXR495_i), EC 2.7.1.156
   H(+) + ADP + adenosylcobinamide phosphate(1-) <=> ATP + adenosylcobinamide  (intracellular)
   Genes: Mic7113_3461

43. R06558 (MNXR60183_i), EC 2.7.1.156
   H(+) + GTP + adenosylcobinamide <=> H(+) + GDP(2-) + adenosylcobinamide phosphate(1-)  (intracellular)
   Genes: Mic7113_3461

44. adenosylcobyric acid:(R)-1-aminopropan-2-yl phosphate ligase (MNXR469_i), EC 6.3.1.10
   H(+) + ADP + adenosylcobinamide phosphate(1-) + phosphate <=> (R)-1-ammoniopropan-2-yl phosphate(1-) + ATP + adenosylcobyrate  (intracellular)
   Genes: Mic7113_1439

45. adenosylcobyric acid:(R)-1-aminopropan-2-ol ligase (ADP-forming) (MNXR468_i), EC 6.3.1.10
   H(+) + adenosylcobinamide + ADP + phosphate <=> (2R)-2-hydroxypropylammonium + ATP + adenosylcobyrate  (intracellular)
   Genes: Mic7113_1439

46. adenosylcobinamide amidohydrolase (MNXR494_i), EC 3.5.1.90
   H2O + adenosylcobinamide <=> (2R)-2-hydroxypropylammonium + adenosylcobyrate  (intracellular)
   Genes: Mic7113_1439

47. Uroporphyrinogen-III carboxy-lyase (MNXR5288_i), EC 4.1.1.37
   4 H(+) + uroporphyrinogen III(8-) <=> 4 CO(2) + coproporphyrinogen III(4-)  (intracellular)
   Genes: Mic7113_3678

48. Coproporphyrinogen:oxygen oxidoreductase(decarboxylating) (MNXR1272_i), EC 1.3.3.3
   2 H(+) + dioxygen + coproporphyrinogen III(4-) <=> 2 CO(2) + 2 H2O + protoporphyrinogen(2-)  (intracellular)
   Genes: Mic7113_5135 or Mic7113_5399 or Mic7113_5344

49. Uroporphyrinogen I carboxy-lyase (MNXR5289_i), EC 4.1.1.37
   4 H(+) + uroporphyrinogen I <=> 4 CO(2) + coproporphyrinogen I  (intracellular)
   Genes: Mic7113_3678

50. Hydroxymethylbilane hydro-lyase(cyclizing) (MNXR5287_i), EC 4.2.1.75
   H2O + uroporphyrinogen III(8-) <=> preuroporphyrinogen(8-)  (intracellular)
   Genes: Mic7113_1569

51. porphobilinogen:(4-[2-carboxyethyl]-3-[carboxymethyl]pyrrol-2-yl)methyltransferase (hydrolysing) (MNXR2980_i), EC 2.5.1.61, 4.2.1.24, 4.3.1.8
   H2O + 4 porphobilinogen(1-) <=> 4 NH4(+) + preuroporphyrinogen(8-)  (intracellular)
   Genes: Mic7113_4889

52. Magnesium-protoporphyrin IX chelatase (MNXR55730_i), EC 6.6.1.1
   H2O + ATP + Mg(2+) + Protoporphyrin <=> 3 H(+) + ADP + phosphate + Mg-protoporphyrin  (intracellular)
   Genes: Mic7113_0284 or Mic7113_1943 or Mic7113_2542 or Mic7113_3542

53. protoheme ferro-lyase (protoporphyrin-forming) (MNXR55401_i), EC 4.99.1.1
   2 H(+) + heme b <=> Fe(2+) + Protoporphyrin  (intracellular)
   Genes: Mic7113_1960 or Mic7113_5354

54. 5-aminolevulinate hydro-lyase (adding 5-aminolevulinate and cyclizing; porphobilinogen-forming) (MNXR4380_i), EC 4.2.1.24
   H(+) + 2 H2O + porphobilinogen(1-) <=> 2 5-aminolevulinate  (intracellular)
   Genes: Mic7113_0227 or Mic7113_3013

55. Precorrin 8X 11,12-methylmutase (MNXR32101_i), EC 5.4.1.2
   H(+) + precorrin-8X(7-) <=> hydrogenobyrinate  (intracellular)
   Genes: Mic7113_1386 or Mic7113_1764 or Mic7113_1914

56. Hemoglobin:oxygen oxidoreductase (alpha-methylene-oxydizing, hydroxylating) (MNXR59514_i), EC 1.14.99.3
   Fe(3+) + 3 H2O + carbon monoxide(1+) + biliverdin(2-) + FAD + globin <=> FADH2 + 3 dioxygen + hemoglobin  (intracellular)
   Genes: Mic7113_1398 or Mic7113_1588 or Mic7113_4890

Genes: Mic7113_5344, Mic7113_5135, Mic7113_5399, Mic7113_3639, Mic7113_5247, Mic7113_1088, Mic7113_2553, Mic7113_2554, Mic7113_4690, Mic7113_3732, Mic7113_1960, Mic7113_5354, Mic7113_5011, Mic7113_0284, Mic7113_1943, Mic7113_2542, Mic7113_3542, Mic7113_3678, Mic7113_1569, Mic7113_4889, Mic7113_0227, Mic7113_3013, Mic7113_4804, Mic7113_5724, Mic7113_5620, Mic7113_0069, Mic7113_1445, Mic7113_1181, Mic7113_1714, Mic7113_4302, Mic7113_3950, Mic7113_1386, Mic7113_1764, Mic7113_1914, Mic7113_5213, Mic7113_1534, Mic7113_0768, Mic7113_1238, Mic7113_4605, Mic7113_4623, Mic7113_3461, Mic7113_3856, Mic7113_3733, Mic7113_1439, Mic7113_1915, Mic7113_5129, Mic7113_1398, Mic7113_1588, Mic7113_4890, Mic7113_4883